Cardiolipin Biosynthesis CL(18:4(6Z,9Z,12Z,15Z)/16:1(9Z)/18:1(9Z)/22:5(4Z,7Z,10Z,13Z,16Z)) (SMP0659840)

Organism: Rattus norvegicus
Category: Metabolite Pathway / Metabolic

Description:
Cardiolipin (CL) is an important component of the inner mitochondrial membrane where it constitutes about 20% of the total lipid composition. It is essential for the optimal function of numerous enzymes that are involved in mitochondrial energy metabolism (Wikipedia). Cardiolipin biosynthesis occurs mainly in the mitochondria, but there also exists an alternative synthesis route for CDP-diacylglycerol that takes place in the endoplasmic reticulum. This second route may supplement this pathway. All membrane-localized enzymes are coloured dark green in the image. First, dihydroxyacetone phosphate (or glycerone phosphate) from glycolysis is used by the cytosolic enzyme glycerol-3-phosphate dehydrogenase [NAD(+)] to synthesize sn-glycerol 3-phosphate. Second, the mitochondrial outer membrane enzyme glycerol-3-phosphate acyltransferase esterifies an acyl-group to the sn-1 position of sn-glycerol 3-phosphate to form 1-acyl-sn-glycerol 3-phosphate (lysophosphatidic acid or LPA). Third, the enzyme 1-acyl-sn-glycerol-3-phosphate acyltransferase converts LPA into phosphatidic acid (PA or 1,2-diacyl-sn-glycerol 3-phosphate) by esterifying an acyl-group to the sn-2 position of the glycerol backbone. PA is then transferred to the inner mitochondrial membrane to continue cardiolipin synthesis. Fourth, magnesium-dependent phosphatidate cytidylyltransferase catalyzes the conversion of PA into CDP-diacylglycerol. Fifth, CDP-diacylglycerol--glycerol-3-phosphate 3-phosphatidyltransferase synthesizes phosphatidylglycerophosphate (PGP). Sixth, phosphatidylglycerophosphatase and protein-tyrosine phosphatase dephosphorylates PGP to form phosphatidylglycerol (PG). Last, cardiolipin synthase catalyzes the synthesis of cardiolipin by transferring a phosphatidyl group from a second CDP-diacylglycerol to PG. It requires a divalent metal cation cofactor.

References:
PMID 15057822, PMID 22673903, PMID 15489334, PMID 15632090